A KEGG organism pathway
Organism: Agrobacterium sp. CGMCC 11546 (Prokaryotes > Bacteria > Alphaproteobacteria > Agrobacterium)
Genes are placed on KEGG's reference pathway by orthology. The organism may not use every step.
Only part of this genome's gene assignments is listed here.

Reaction sequence 1 (genes listed for only part of it):
Step 1: Pyruvate => (S)-2-Acetolactate. (S)-2-Acetolactate + CO2 <=> 2 Pyruvate (R00226, EC 2.2.1.6). Catalysed by acetolactate synthase I/III small subunit: ilvN (GSF67_09665).
Step 2: (S)-2-Acetolactate <=> 3-Hydroxy-3-methyl-2-oxobutanoic acid (R05071, EC 1.1.1.86). Catalysed by ketol-acid reductoisomerase: ilvC (GSF67_09585).
Step 3: 3-Hydroxy-3-methyl-2-oxobutanoic acid => (R)-2,3-Dihydroxy-3-methylbutanoate. (R)-2,3-Dihydroxy-3-methylbutanoate + NADP+ <=> 3-Hydroxy-3-methyl-2-oxobutanoic acid + NADPH + H+ (R04440, EC 1.1.1.86). Catalysed by ketol-acid reductoisomerase: ilvC.
Alternative to steps 2-3: (S)-2-Acetolactate => (R)-2,3-Dihydroxy-3-methylbutanoate. (R)-2,3-Dihydroxy-3-methylbutanoate + NADP+ <=> (S)-2-Acetolactate + NADPH + H+ (R04439, EC 1.1.1.86). Catalysed by ketol-acid reductoisomerase: ilvC.
Step 4: (R)-2,3-Dihydroxy-3-methylbutanoate => 3-Methyl-2-oxobutanoic acid. (R)-2,3-Dihydroxy-3-methylbutanoate <=> 3-Methyl-2-oxobutanoic acid + H2O (R04441, EC 4.2.1.9). Catalysed by dihydroxy-acid dehydratase: ilvD (GSF67_09045).
Step 5: 3-Methyl-2-oxobutanoic acid <=> L-Valine. Reaction R01214.
Step 6: New starting compound: 2-Oxobutanoate => (S)-2-Aceto-2-hydroxybutanoate. Pyruvate + 2-Oxobutanoate <=> (S)-2-Aceto-2-hydroxybutanoate + CO2 (R08648, EC 2.2.1.6). Catalysed by acetolactate synthase I/III small subunit: ilvN.
Step 7: (S)-2-Aceto-2-hydroxybutanoate <=> (R)-3-Hydroxy-3-methyl-2-oxopentanoate (R05069, EC 1.1.1.86). Catalysed by ketol-acid reductoisomerase: ilvC.
Step 8: (R)-3-Hydroxy-3-methyl-2-oxopentanoate => (R)-2,3-Dihydroxy-3-methylpentanoate. (R)-2,3-Dihydroxy-3-methylpentanoate + NADP+ <=> (R)-3-Hydroxy-3-methyl-2-oxopentanoate + NADPH + H+ (R05068, EC 1.1.1.86). Catalysed by ketol-acid reductoisomerase: ilvC.
Step 9: (R)-2,3-Dihydroxy-3-methylpentanoate => (S)-3-Methyl-2-oxopentanoic acid. (R)-2,3-Dihydroxy-3-methylpentanoate <=> (S)-3-Methyl-2-oxopentanoic acid + H2O (R05070, EC 4.2.1.9). Catalysed by dihydroxy-acid dehydratase: ilvD.
Step 10: (S)-3-Methyl-2-oxopentanoic acid <=> L-Isoleucine. Reaction R02199.

Reaction sequence 2 (genes listed for only part of it):
Step 1: 5-Phospho-alpha-D-ribose 1-diphosphate => 1-(5-Phospho-D-ribosyl)-ATP. Reaction R01071.
Step 2: 1-(5-Phospho-D-ribosyl)-ATP => Phosphoribosyl-AMP. Reaction R04035.
Step 3: Phosphoribosyl-AMP => 5-(5-Phospho-D-ribosylaminoformimino)-1-(5-phosphoribosyl)-imidazole-4-carboxamide. Phosphoribosyl-AMP + H2O <=> 5-(5-Phospho-D-ribosylaminoformimino)-1-(5-phosphoribosyl)-imidazole-4-carboxamide (R04037, EC 3.5.4.19). Catalysed by phosphoribosyl-AMP cyclohydrolase: hisI (GSF67_07760).
Step 4: 5-(5-Phospho-D-ribosylaminoformimino)-1-(5-phosphoribosyl)-imidazole-4-carboxamide <=> N-(5'-Phospho-D-1'-ribulosylformimino)-5-amino-1-(5''-phospho-D-ribosyl)-4-imidazolecarboxamide (R04640, EC 5.3.1.16). Catalysed by phosphoribosylformimino-5-aminoimidazole carboxamide ribotide isomerase: hisA (GSF67_14000).
Step 5: N-(5'-Phospho-D-1'-ribulosylformimino)-5-amino-1-(5''-phospho-D-ribosyl)-4-imidazolecarboxamide => D-erythro-1-(Imidazol-4-yl)glycerol 3-phosphate. N-(5'-Phospho-D-1'-ribulosylformimino)-5-amino-1-(5''-phospho-D-ribosyl)-4-imidazolecarboxamide + L-Glutamine <=> D-erythro-1-(Imidazol-4-yl)glycerol 3-phosphate + 1-(5'-Phosphoribosyl)-5-amino-4-imidazolecarboxamide + L-Glutamate (R04558, EC 4.3.2.10). Catalysed by imidazole glycerol-phosphate synthase subunit HisF: hisF (GSF67_13995); imidazole glycerol-phosphate synthase subunit HisH: hisH (GSF67_14005).
Step 6: D-erythro-1-(Imidazol-4-yl)glycerol 3-phosphate => 3-(Imidazol-4-yl)-2-oxopropyl phosphate. D-erythro-1-(Imidazol-4-yl)glycerol 3-phosphate <=> 3-(Imidazol-4-yl)-2-oxopropyl phosphate + H2O (R03457, EC 4.2.1.19). Catalysed by imidazoleglycerol-phosphate dehydratase: hisB (GSF67_14015).
Step 7: 3-(Imidazol-4-yl)-2-oxopropyl phosphate => L-Histidinol phosphate. Reaction R03243.
Step 8: L-Histidinol phosphate => L-Histidinol. L-Histidinol phosphate + H2O <=> L-Histidinol + Orthophosphate (R03013, EC 3.1.3.15). Catalysed by histidinol-phosphatase: hisN (GSF67_19870).
Step 9: L-Histidinol => L-Histidinal. L-Histidinol + NAD+ <=> L-Histidinal + NADH + H+ (R03012, EC 1.1.1.23). Catalysed by histidinol dehydrogenase: hisD (GSF67_01010).
Step 10: L-Histidinal => L-Histidine. L-Histidinal + H2O + NAD+ <=> L-Histidine + NADH + H+ (R01163, EC 1.1.1.23). Catalysed by histidinol dehydrogenase: hisD.

Reaction sequence 3 (genes listed for only part of it):
Step 1: Glycerone phosphate <=> D-Glyceraldehyde 3-phosphate. D-Glyceraldehyde 3-phosphate <=> Glycerone phosphate (R01015, EC 5.3.1.1). Catalysed by triosephosphate isomerase (TIM): GSF67_06990.
Step 2: D-Glyceraldehyde 3-phosphate <=> 3-Phospho-D-glyceroyl phosphate. D-Glyceraldehyde 3-phosphate + Orthophosphate + NAD+ <=> 3-Phospho-D-glyceroyl phosphate + NADH + H+ (R01061, EC 1.2.1.12). Catalysed by glyceraldehyde 3-phosphate dehydrogenase (phosphorylating): GSF67_26245.
Step 3: 3-Phospho-D-glyceroyl phosphate <=> 3-Phospho-D-glycerate. ATP + 3-Phospho-D-glycerate <=> ADP + 3-Phospho-D-glyceroyl phosphate (R01512, EC 2.7.2.3). Catalysed by phosphoglycerate kinase: pgk (GSF67_20550).
Step 4: 3-Phospho-D-glycerate <=> 2-Phospho-D-glycerate. Reaction R01518.
Step 5: 2-Phospho-D-glycerate <=> Phosphoenolpyruvate. Reaction R00658.
Step 6: Phosphoenolpyruvate => Pyruvate. ATP + Pyruvate <=> ADP + Phosphoenolpyruvate (R00200, EC 2.7.1.40). Catalysed by pyruvate kinase: pyk (GSF67_20430).

Reaction sequence 4 (genes listed for only part of it):
Step 1: L-Glutamate => N-Acetyl-L-glutamate. Reaction R00259.
Step 2: N-Acetyl-L-glutamate => N-Acetyl-L-glutamate 5-phosphate. ATP + N-Acetyl-L-glutamate <=> ADP + N-Acetyl-L-glutamate 5-phosphate (R02649, EC 2.7.2.8). Catalysed by acetylglutamate kinase: argB (GSF67_00280).
Step 3: N-Acetyl-L-glutamate 5-phosphate => N-Acetyl-L-glutamate 5-semialdehyde. N-Acetyl-L-glutamate 5-semialdehyde + Orthophosphate + NADP+ <=> N-Acetyl-L-glutamate 5-phosphate + NADPH + H+ (R03443, EC 1.2.1.38). Catalysed by N-acetyl-gamma-glutamyl-phosphate reductase: argC (GSF67_04875).
Step 4: N-Acetyl-L-glutamate 5-semialdehyde => N-Acetylornithine. Reaction R02283.
Step 5: N-Acetylornithine => L-Ornithine. N-Acetylornithine + H2O <=> Acetate + L-Ornithine (R00669, EC 3.5.1.16). Catalysed by acetylornithine deacetylase: argE (GSF67_22135).

Reaction sequence 5:
Step 1: Carbamoyl phosphate + L-Ornithine => L-Citrulline. Carbamoyl phosphate + L-Ornithine <=> Orthophosphate + L-Citrulline (R01398, EC 2.1.3.3). Catalysed by ornithine carbamoyltransferase: argF (GSF67_00530).
Step 2: L-Citrulline + L-Aspartate => N-(L-Arginino)succinate. ATP + L-Citrulline + L-Aspartate <=> AMP + Diphosphate + N-(L-Arginino)succinate (R01954, EC 6.3.4.5). Catalysed by argininosuccinate synthase: GSF67_12960.
Step 3: N-(L-Arginino)succinate => L-Arginine + Fumarate. N-(L-Arginino)succinate <=> Fumarate + L-Arginine (R01086, EC 4.3.2.1). Catalysed by argininosuccinate lyase: argH (GSF67_16340), argH (GSF67_21125).

Reaction sequence 6 (genes listed for only part of it):
Step 1: Oxaloacetate + Acetyl-CoA => Citrate. Citrate + CoA <=> Acetyl-CoA + H2O + Oxaloacetate (R00351, EC 2.3.3.1). Catalysed by citrate synthase: gltA (GSF67_05650).
Step 2: Citrate => Isocitrate. Citrate <=> cis-Aconitate + H2O (R01325, EC 4.2.1.3). Catalysed by aconitate hydratase 2 / 2-methylisocitrate dehydratase: GSF67_15925; aconitate hydratase A / 2-methylisocitrate dehydratase: acnA (GSF67_13050). Then: Isocitrate <=> cis-Aconitate + H2O (R01900, EC 4.2.1.3). Catalysed by aconitate hydratase 2 / 2-methylisocitrate dehydratase: GSF67_15925; aconitate hydratase A / 2-methylisocitrate dehydratase: acnA. Alternatively: Citrate <=> Isocitrate (R01324, EC 4.2.1.3). Catalysed by aconitate hydratase 2 / 2-methylisocitrate dehydratase: GSF67_15925; aconitate hydratase A / 2-methylisocitrate dehydratase: acnA.
Step 3: Isocitrate => 2-Oxoglutarate. Reaction R01899 then R00268 or R00267 or R00709.

Reaction sequence 7 (genes listed for only part of it):
Step 1: Pyruvate => (R)-2-Methylmalate. Reaction R07399.
Step 2: (R)-2-Methylmalate => 2-Methylmaleate. (R)-2-Methylmalate <=> 2-Methylmaleate + H2O (R03896, EC 4.2.1.35). Catalysed by 3-isopropylmalate/(R)-2-methylmalate dehydratase large subunit: leuC (GSF67_13180); 3-isopropylmalate/(R)-2-methylmalate dehydratase small subunit: leuD (GSF67_13580).
Step 3: 2-Methylmaleate => D-erythro-3-Methylmalate. 2-Methylmaleate + H2O <=> D-erythro-3-Methylmalate (R03898, EC 4.2.1.35). Catalysed by 3-isopropylmalate/(R)-2-methylmalate dehydratase large subunit: leuC; 3-isopropylmalate/(R)-2-methylmalate dehydratase small subunit: leuD.
Step 4: D-erythro-3-Methylmalate => 2-Oxobutanoate. 2-Oxobutanoate + CO2 + NADH + H+ <=> D-erythro-3-Methylmalate + NAD+ (R00994, EC 1.1.1.85). Catalysed by 3-isopropylmalate dehydrogenase: leuB (GSF67_13585).

Reaction sequence 8 (genes listed for only part of it):
Step 1: 3-Phospho-D-glycerate <=> 3-Phosphonooxypyruvate. 3-Phospho-D-glycerate + NAD+ <=> 3-Phosphonooxypyruvate + NADH + H+ (R01513, EC 1.1.1.95). Catalysed by D-3-phosphoglycerate dehydrogenase / 2-oxoglutarate reductase: GSF67_20725, GSF67_25880.
Step 2: 3-Phosphonooxypyruvate <=> O-Phospho-L-serine. Reaction R04173.
Step 3: O-Phospho-L-serine => L-Serine. O-Phospho-L-serine + H2O <=> L-Serine + Orthophosphate (R00582, EC 3.1.3.3). Catalysed by phosphoserine phosphatase: serB (GSF67_09685).

Further reactions:
L-Aspartate 4-semialdehyde => (2S,4S)-4-Hydroxy-2,3,4,5-tetrahydrodipicolinate. L-Aspartate 4-semialdehyde + Pyruvate <=> (2S,4S)-4-Hydroxy-2,3,4,5-tetrahydrodipicolinate + H2O (R10147, EC 4.3.3.7). Catalysed by 4-hydroxy-tetrahydrodipicolinate synthase: GSF67_12100.
meso-2,6-Diaminoheptanedioate => L-Lysine. meso-2,6-Diaminoheptanedioate <=> L-Lysine + CO2 (R00451, EC 4.1.1.20). Catalysed by diaminopimelate decarboxylase: GSF67_07370, lysA (GSF67_21115).
2,3,4,5-Tetrahydrodipicolinate => N-Succinyl-2-L-amino-6-oxoheptanedioate. Succinyl-CoA + 2,3,4,5-Tetrahydrodipicolinate + H2O <=> CoA + N-Succinyl-2-L-amino-6-oxoheptanedioate (R04365, EC 2.3.1.117). Catalysed by 2,3,4,5-tetrahydropyridine-2,6-dicarboxylate N-succinyltransferase: dapD (GSF67_00235).
N-Succinyl-LL-2,6-diaminoheptanedioate => LL-2,6-Diaminoheptanedioate. N-Succinyl-LL-2,6-diaminoheptanedioate + H2O <=> Succinate + LL-2,6-Diaminoheptanedioate (R02734, EC 3.5.1.18). Catalysed by succinyl-diaminopimelate desuccinylase: dapE (GSF67_00230).
L-Homocysteine => L-Methionine. 5-Methyltetrahydrofolate + L-Homocysteine <=> Tetrahydrofolate + L-Methionine (R00946, EC 2.1.1.13). Catalysed by 5-methyltetrahydrofolate--homocysteine methyltransferase: metH (GSF67_10255).
L-Homocysteine => L-Methionine. 5-Methyltetrahydropteroyltri-L-glutamate + L-Homocysteine <=> Tetrahydropteroyltri-L-glutamate + L-Methionine (R04405, EC 2.1.1.14). Catalysed by 5-methyltetrahydropteroyltriglutamate--homocysteine methyltransferase: GSF67_20115.
N-Acetyl-L-citrulline => L-Citrulline. N-Acetyl-L-citrulline + H2O <=> Acetate + L-Citrulline (R09107, EC 3.5.1.16). Catalysed by acetylornithine deacetylase: argE.
3-Dehydroquinate => 3-Dehydroshikimate. 3-Dehydroquinate <=> 3-Dehydroshikimate + H2O (R03084, EC 4.2.1.10). Catalysed by 3-dehydroquinate dehydratase II: aroQ (GSF67_16835).
Shikimate 3-phosphate => 5-O-(1-Carboxyvinyl)-3-phosphoshikimate. Phosphoenolpyruvate + Shikimate 3-phosphate <=> Orthophosphate + 5-O-(1-Carboxyvinyl)-3-phosphoshikimate (R03460, EC 2.5.1.19). Catalysed by 3-phosphoshikimate 1-carboxyvinyltransferase: aroA (GSF67_01820).
5-O-(1-Carboxyvinyl)-3-phosphoshikimate => Chorismate. 5-O-(1-Carboxyvinyl)-3-phosphoshikimate <=> Chorismate + Orthophosphate (R01714, EC 4.2.3.5). Catalysed by chorismate synthase: aroC (GSF67_02415).
L-Threonine => 2-Oxobutanoate. L-Threonine <=> 2-Oxobutanoate + Ammonia (R00996, EC 4.3.1.19). Catalysed by threonine dehydratase: GSF67_13305.
1-(2-Carboxyphenylamino)-1-deoxy-D-ribulose 5-phosphate => Indoleglycerol phosphate. 1-(2-Carboxyphenylamino)-1-deoxy-D-ribulose 5-phosphate <=> Indoleglycerol phosphate + CO2 + H2O (R03508, EC 4.1.1.48). Catalysed by indole-3-glycerol phosphate synthase: trpC (GSF67_07435).
L-Arginine => L-Ornithine + Urea. L-Arginine + H2O <=> L-Ornithine + Urea (R00551, EC 3.5.3.1). Catalysed by arginase: rocF (GSF67_19240).
D-Erythrose 4-phosphate + D-Fructose 6-phosphate <=> Sedoheptulose 7-phosphate + D-Glyceraldehyde 3-phosphate. Sedoheptulose 7-phosphate + D-Glyceraldehyde 3-phosphate <=> D-Erythrose 4-phosphate + D-Fructose 6-phosphate (R08575, EC 2.2.1.2). Catalysed by transaldolase: tal (GSF67_17190).
D-Ribulose 5-phosphate <=> D-Ribose 5-phosphate. D-Ribose 5-phosphate <=> D-Ribulose 5-phosphate (R01056, EC 5.3.1.6). Catalysed by ribose 5-phosphate isomerase A: rpiA (GSF67_06950).
Phenylpyruvate => L-Phenylalanine. L-Phenylalanine + 2-Oxoglutarate <=> Phenylpyruvate + L-Glutamate (R00694, EC 2.6.1.1). Catalysed by aspartate aminotransferase: GSF67_17955.
3-(4-Hydroxyphenyl)pyruvate => L-Tyrosine. L-Tyrosine + 2-Oxoglutarate <=> 3-(4-Hydroxyphenyl)pyruvate + L-Glutamate (R00734, EC 2.6.1.1). Catalysed by aspartate aminotransferase: GSF67_17955.
L-Serine => O-Acetyl-L-serine. L-Serine + Acetyl-CoA <=> O-Acetyl-L-serine + CoA (R00586, EC 2.3.1.30). Catalysed by serine O-acetyltransferase: cysE (GSF67_06550).
D-Ribose 5-phosphate => 5-Phospho-alpha-D-ribose 1-diphosphate. ATP + D-Ribose 5-phosphate <=> AMP + 5-Phospho-alpha-D-ribose 1-diphosphate (R01049, EC 2.7.6.1). Catalysed by ribose-phosphate pyrophosphokinase: prs (GSF67_10580).
Pyruvate => Oxaloacetate. ATP + Pyruvate + HCO3- <=> ADP + Orthophosphate + Oxaloacetate (R00344, EC 6.4.1.1). Catalysed by pyruvate carboxylase: pyc (GSF67_13265).
3-Methyl-2-oxobutanoic acid => alpha-Isopropylmalate. alpha-Isopropylmalate + CoA <=> Acetyl-CoA + 3-Methyl-2-oxobutanoic acid + H2O (R01213, EC 2.3.3.13). Catalysed by 2-isopropylmalate synthase: leuA (GSF67_10810).
alpha-Isopropylmalate => (2R,3S)-3-Isopropylmalate. (2R,3S)-3-Isopropylmalate <=> alpha-Isopropylmalate (R10170, EC 4.2.1.33). Catalysed by 3-isopropylmalate/(R)-2-methylmalate dehydratase large subunit: leuC; 3-isopropylmalate/(R)-2-methylmalate dehydratase small subunit: leuD.
(2R,3S)-3-Isopropylmalate => 4-Methyl-2-oxopentanoate. (2R,3S)-3-Isopropylmalate + NAD+ <=> 4-Methyl-2-oxopentanoate + CO2 + NADH + H+ (R10052, EC 1.1.1.85). Catalysed by 3-isopropylmalate dehydrogenase: leuB.
L-Aspartate <=> Oxaloacetate. L-Aspartate + 2-Oxoglutarate <=> Oxaloacetate + L-Glutamate (R00355, EC 2.6.1.1). Catalysed by aspartate aminotransferase: GSF67_17955.
L-Glutamate => L-Glutamine. ATP + L-Glutamate + Ammonia <=> ADP + Orthophosphate + L-Glutamine (R00253, EC 6.3.1.2). Catalysed by glutamine synthetase: GSF67_11665.
L-Glutamine => L-Glutamate. 2 L-Glutamate + NADP+ <=> L-Glutamine + 2-Oxoglutarate + NADPH + H+ (R00114, EC 1.4.1.13). Catalysed by glutamate synthase (NADPH) large chain: gltB (GSF67_20315); glutamate synthase (NADPH) small chain: gltD (GSF67_20325).
L-Serine => Pyruvate. L-Serine <=> Pyruvate + Ammonia (R00220, EC 4.3.1.19). Catalysed by threonine dehydratase: GSF67_13305.
L-Histidinol => L-Histidine. L-Histidinol + 2 NAD+ + H2O <=> L-Histidine + 2 NADH + 2 H+ (R01158, EC 1.1.1.23). Catalysed by histidinol dehydrogenase: hisD.

The pathway described above: Biosynthesis of amino acids - Agrobacterium sp. CGMCC 11546
KEGG pathway agrc01230
Class: Pathway map

Modules complete in this genome:
Valine/isoleucine biosynthesis, pyruvate => valine / 2-oxobutanoate => isoleucine (M00019)
Cysteine biosynthesis, serine => cysteine (M00021)
Shikimate pathway, phosphoenolpyruvate + erythrose-4P => chorismate (M00022)
Tryptophan biosynthesis, chorismate => tryptophan (M00023)
Histidine biosynthesis, PRPP => histidine (M00026)
Ornithine biosynthesis, glutamate => ornithine (M00028)
Citrate cycle, first carbon oxidation, oxaloacetate => 2-oxoglutarate (M00010)
Glycolysis, core module involving three-carbon compounds (M00002)
PRPP biosynthesis, ribose-5P => PRPP (M00005)
Pentose phosphate pathway, non-oxidative phase, fructose-6P => ribose-5P (M00007)
Lysine biosynthesis, succinyl-DAP pathway, aspartate => lysine (M00016)
Isoleucine biosynthesis, threonine => 2-oxobutanoate => isoleucine (M00570)
Leucine biosynthesis, 2-oxoisovalerate => 2-oxoisocaproate (M00432)
Arginine biosynthesis, ornithine => arginine (M00844)
